One subsystem of AGORA2 Enterococcus faecium E1622, a genome-scale metabolic model of Enterococcus faecium E1622, version 2.01: 7 reactions and 6 genes.

1. 4-hydroxy-tetrahydrodipicolinate synthase
   L-Aspartate 4-semialdehyde + Pyruvate ⇌ 4-hydroxy-tetrahydrodipicolinate + H2O + H+  (cytosol)
   Genes: 1138905.3.1341.peg

2. 4-hydroxy-tetrahydrodipicolinate reductase
   4-hydroxy-tetrahydrodipicolinate + H+ + NADH ⇌ H2O + NAD+ + 2,3,4,5-Tetrahydrodipicolinate  (cytosol)
   Genes: 1138905.3.1340.peg

3. L,L-diaminopimelate aminotransferase (irreversible)
   L-glutamate + H2O + H+ + 2,3,4,5-Tetrahydrodipicolinate → LL-2,6-Diaminoheptanedioate + 2-Oxoglutarate  (cytosol)
   Genes: 1138905.3.1339.peg

4. diaminopimelate epimerase, EC 5.1.1.7
   LL-2,6-Diaminoheptanedioate ⇌ meso-2,6-Diaminoheptanedioate  (cytosol)
   Genes: OIM_RS12110

5. Acetyl-L,L-diaminopimelate aminotransferase, EC 2.6.1.-
   2-Oxoglutarate + N6-Acetyl-LL-2,6-diaminoheptanedioate ⇌ N Acetyl L 2 amino 6 oxopimelate + L-glutamate  (cytosol)
   Genes: 1138905.3.1336.peg

6. N-acetyl-L,L-diaminopimelate deacetylase irreversible
   H2O + N6-Acetyl-LL-2,6-diaminoheptanedioate → LL-2,6-Diaminoheptanedioate + Acetate  (cytosol)
   Genes: 1138905.3.1342_17.peg

7. lysine decarboxylase, EC 4.1.1.18
   H+ + L-lysine → 1,5-Diaminopentane + CO2  (cytosol)

Genes: 1138905.3.1339.peg, 1138905.3.1340.peg, 1138905.3.1341.peg, 1138905.3.1336.peg, 1138905.3.1342_17.peg, OIM_RS12110

Subsystem: Lysine metabolism